One subsystem of P3_B1 (Mvgnu/glyclact), a genome-scale metabolic model of an organism or community that the file does not name: 14 reactions and 1 gene.
The model file names no subsystems; reactions are grouped by the subsystem or pathway that their identifiers have in BiGG, VMH, KEGG or MetaCyc, so a group may be only a fragment of its pathway.

- 2-Hydroxymuconate semialdehyde + H2O + NAD+ → 2-Hydroxymuconate + 3 H+ + NADH in the cytosol. 2 Hydroxymuconate semialdehyde (EC 1.2.1.85), no gene assigned.
- 2-Hydroxymuconate ⇌ 4-oxalocrotonate in the cytosol. 4 oxalocrotonate tautomerase (EC 5.3.2.6), encoded by HABNMBOG_01879.
- H+ + 4-oxalocrotonate → CO2 + 2-Oxopent-4-enoate in the cytosol. 4 oxalocrotonate decarboxylase, no gene assigned.
- H+ + NADH + O2 + P-methyltoluene → 4-methylbenzyl alcohol + H2O + NAD+ in the cytosol. Toluene monooxygenase  pWW0 (EC 1.14.13.-), no gene assigned.
- 4-methylbenzyl alcohol + NAD+ → P-methylbenzaldehyde + H+ + NADH in the cytosol. Benzyl alcohol dehydrogenase (EC 1.1.1.21, 1.1.1.90), no gene assigned.
- P-methylbenzaldehyde + H2O + NAD+ → 2 H+ + NADH + P-toluate in the cytosol. Benzaldehyde dehydrogenase (EC 1.2.1.28, 1.2.1.3, 1.2.1.7), no gene assigned.
- H+ + NADH + O2 + P-toluate → Cis-1,2-Dihydroxy-4-methylcyclohexa-3,5-diene-1-carboxylate + NAD+ in the cytosol. Benzoate 1 2 dioxygenase (EC 1.14.12.-, 1.14.12.10), no gene assigned.
- Cis-1,2-Dihydroxy-4-methylcyclohexa-3,5-diene-1-carboxylate + NAD+ → 4-Methylcatechol + CO2 + NADH in the cytosol. 1 2 dihydrodihydroxybenzoate dehydrogenase (EC 1.3.1.67), no gene assigned.
- 4-Methylcatechol + O2 → H+ + 2-Hydroxy-5-methyl-cis,cis-muconic semialdehyde in the cytosol. Catechol 2 3 dioxygenase (EC 1.13.11.2), no gene assigned.
- H2O + 2-Hydroxy-5-methyl-cis,cis-muconic semialdehyde + NAD+ → 2 H+ + 2-Hydroxy-5-methyl-cis,cis-muconate + NADH in the cytosol. 2 Hydroxymuconate semialdehyde (EC 1.2.1.32, 1.2.1.85), no gene assigned.
- 2-Hydroxy-5-methyl-cis,cis-muconate ⇌ 2-oxo-5-methyl-cis-muconate in the cytosol. 4 oxalocrotonate tautomerase  pXylene (EC 5.3.2.6), encoded by HABNMBOG_01879.
- 2-oxo-5-methyl-cis-muconate + H+ → 2-Hydroxy-cis-hex-2,4-dienoate + CO2 in the cytosol. 4 oxalocrotonate decarboxylase p xylene (EC 4.1.1.77), no gene assigned.
- 2-Hydroxy-cis-hex-2,4-dienoate + H2O → 4-Hydroxy-2-oxohexanoic acid in the cytosol. 2 oxopent 4 enoate hydratase p xylene (EC 4.2.1.132, 4.2.1.80), no gene assigned.
- 4-Hydroxy-2-oxohexanoic acid → Propanal + Pyruvate in the cytosol. 4-hydroxy-2-oxopentanoate aldolase(p-xylene) (EC 4.1.2.n4, 4.1.3.39, 4.1.3.43), no gene assigned.

Subsystem: Aromatic Compounds Degradation, Toluene Pathway